Pathway: Biosynthesis of unsaturated fatty acids - Elizabethkingia anophelis JM-87
KEGG pathway een01040
Organism: Elizabethkingia anophelis JM-87 (Prokaryotes > Bacteria > Bacteroidota > Elizabethkingia)
Projected from a reference pathway through KEGG orthologs, so not all of it need apply to this organism.
Class: Metabolism > Lipid metabolism

## Reactions
  Palmitoyl-CoA => Hexadecanoic acid. Palmitoyl-CoA + H2O <=> CoA + Hexadecanoic acid (R01274, EC 3.1.2.2, 3.1.2.-). Catalysed by acyl-CoA thioesterase I: BBD30_00455.
  Octadecanoyl-[acyl-carrier protein] => Oleoyl-[acyl-carrier protein]. Octadecanoyl-[acyl-carrier protein] + 2 Reduced ferredoxin + Oxygen + 2 H+ <=> Oleoyl-[acyl-carrier protein] + 2 Oxidized ferredoxin + 2 H2O (R03370, EC 1.14.19.2). Catalysed by acyl-[acyl-carrier protein] desaturase: BBD30_13715.
